Carbon fixation in photosynthetic organisms in Thermotoga maritima MSB8
Subsystem of Thermotoga maritima MSB8_GCF_000008545.1.seed (wupeng1998/PEAR), a genome-scale metabolic model of Thermotoga maritima MSB8. It holds 3 reactions and 4 genes.
The model file names no subsystems; reactions are grouped by the subsystem or pathway that their identifiers have in BiGG, VMH, KEGG or MetaCyc, so a group may be only a fragment of its pathway.

- Sedoheptulose 1,7-bisphosphate <-> Glycerone-phosphate + D-Erythrose4-phosphate in the cytosol. Sedoheptulose 1,7-bisphosphate D-glyceraldehyde-3-phosphate-lyase (EC 4.1.2.-, 4.1.2.13), encoded by WP_004082977.1.
- D-fructose-6-phosphate + Glyceraldehyde3-phosphate <-> D-Xylulose5-phosphate + D-Erythrose4-phosphate in the cytosol. D-Fructose 6-phosphate:D-glyceraldehyde-3-phosphate glycolaldehyde transferase (EC 2.2.1.1), encoded by WP_004080608.1 or WP_004082308.1 or WP_004080609.1.
- 6-O-phosphonato-beta-D-fructofuranose + Phosphate -> H2O + Acetylphosphate + D-Erythrose4-phosphate in the cytosol. D-fructose-6-phosphate D-erythrose-4-phosphate-lyase (adding phosphate, acetyl-phosphate-forming) (EC 4.1.2.22), no gene assigned.